Pathway: Metabolic pathways - Candidatus Hoaglandella endobia (part 3 of 3)
KEGG pathway hed01100
Organism: Candidatus Hoaglandella endobia (Prokaryotes > Bacteria > Enterobacteria > Hoaglandella)
Projected from a reference pathway through KEGG orthologs, so not all of it need apply to this organism.

[Further reactions]
* 6,7-Dimethyl-8-(D-ribityl)lumazine <=> Riboflavin. 2 6,7-Dimethyl-8-(D-ribityl)lumazine <=> Riboflavin + 5-Amino-6-(1-D-ribitylamino)uracil (R00066, EC 2.5.1.9). Catalysed by riboflavin synthase: ribC (TPER_HE00240).
* (2S,4S)-4-Hydroxy-2,3,4,5-tetrahydrodipicolinate <=> 2,3,4,5-Tetrahydrodipicolinate. 2,3,4,5-Tetrahydrodipicolinate + NAD+ + H2O <=> (2S,4S)-4-Hydroxy-2,3,4,5-tetrahydrodipicolinate + NADH + H+ (R04198, EC 1.17.1.8). Catalysed by 4-hydroxy-tetrahydrodipicolinate reductase: dapB (TPER_HE00410).
* (2S,4S)-4-Hydroxy-2,3,4,5-tetrahydrodipicolinate <=> 2,3,4,5-Tetrahydrodipicolinate. 2,3,4,5-Tetrahydrodipicolinate + NADP+ + H2O <=> (2S,4S)-4-Hydroxy-2,3,4,5-tetrahydrodipicolinate + NADPH + H+ (R04199, EC 1.17.1.8). Catalysed by 4-hydroxy-tetrahydrodipicolinate reductase: dapB.
* Coproporphyrin III <=> Fe-coproporphyrin III. Fe-coproporphyrin III + 2 H+ <=> Coproporphyrin III + Fe2+ (R11329, EC 4.99.1.9). Catalysed by protoporphyrin/coproporphyrin ferrochelatase: hemH.
* (Z)-But-2-ene-1,2,3-tricarboxylate <=> (2S,3R)-3-Hydroxybutane-1,2,3-tricarboxylate. (2S,3R)-3-Hydroxybutane-1,2,3-tricarboxylate <=> (Z)-But-2-ene-1,2,3-tricarboxylate + H2O (R04425, EC 4.2.1.99). Catalysed by aconitate hydratase 2 / 2-methylisocitrate dehydratase: acnB.
* Anthraniloyl-CoA <=> 2-Methylquinolin-4-ol. Anthraniloyl-CoA + 2 Malonyl-CoA <=> 2-Methylquinolin-4-ol + 3 CO2 + 3 CoA (R12049, EC 2.3.1.-). Catalysed by acyl carrier protein: acpP (TPER_HE00287).
* Indoleglycerol phosphate <=> Indole. Indoleglycerol phosphate <=> Indole + D-Glyceraldehyde 3-phosphate (R02340, EC 4.2.1.20). Catalysed by tryptophan synthase alpha chain: trpA; tryptophan synthase beta chain: trpB.
* 3-Dehydroquinate <=> 3-Dehydroshikimate. 3-Dehydroquinate <=> 3-Dehydroshikimate + H2O (R03084, EC 4.2.1.10). Catalysed by 3-dehydroquinate dehydratase II: aroQ (TPER_HE00544).
* Shikimate <=> Shikimate 3-phosphate. ATP + Shikimate <=> ADP + Shikimate 3-phosphate (R02412, EC 2.7.1.71). Catalysed by shikimate kinase: aroK (TPER_HE00448).
* Shikimate 3-phosphate <=> 5-O-(1-Carboxyvinyl)-3-phosphoshikimate. Phosphoenolpyruvate + Shikimate 3-phosphate <=> Orthophosphate + 5-O-(1-Carboxyvinyl)-3-phosphoshikimate (R03460, EC 2.5.1.19). Catalysed by 3-phosphoshikimate 1-carboxyvinyltransferase: aroA (TPER_HE00528).
* UDP-N-acetyl-alpha-D-glucosamine <=> UDP-N-acetyl-3-(1-carboxyvinyl)-D-glucosamine. Phosphoenolpyruvate + UDP-N-acetyl-alpha-D-glucosamine <=> UDP-N-acetyl-3-(1-carboxyvinyl)-D-glucosamine + Orthophosphate (R00660, EC 2.5.1.7). Catalysed by UDP-N-acetylglucosamine 1-carboxyvinyltransferase: murA (TPER_HE00078).
* UDP-N-acetyl-3-(1-carboxyvinyl)-D-glucosamine <=> UDP-N-acetylmuramate. UDP-N-acetylmuramate + NAD+ <=> UDP-N-acetyl-3-(1-carboxyvinyl)-D-glucosamine + NADH + H+ (R03191, EC 1.3.1.98). Catalysed by UDP-N-acetylmuramate dehydrogenase: murB (TPER_HE00331).
* UDP-N-acetyl-3-(1-carboxyvinyl)-D-glucosamine <=> UDP-N-acetylmuramate. UDP-N-acetylmuramate + NADP+ <=> UDP-N-acetyl-3-(1-carboxyvinyl)-D-glucosamine + NADPH + H+ (R03192, EC 1.3.1.98). Catalysed by UDP-N-acetylmuramate dehydrogenase: murB.
* L-Tyrosine <=> 3-(4-Hydroxyphenyl)pyruvate. L-Tyrosine + 2-Oxoglutarate <=> 3-(4-Hydroxyphenyl)pyruvate + L-Glutamate (R00734, EC 2.6.1.57). Catalysed by aromatic-amino-acid transaminase: tyrB.
* 1D-myo-Inositol 3-phosphate <=> myo-Inositol. 1D-myo-Inositol 3-phosphate + H2O <=> myo-Inositol + Orthophosphate (R01187, EC 3.1.3.25). Catalysed by myo-inositol-1(or 4)-monophosphatase: suhB (TPER_HE00056).
* Dihydrolipoylprotein <=> Lipoylprotein. Dihydrolipoylprotein + NAD+ <=> Lipoylprotein + NADH + H+ (R03815, EC 1.8.1.4). Catalysed by dihydrolipoyl dehydrogenase: lpdA.
* sn-Glycerol 3-phosphate <=> 1-Acyl-sn-glycerol 3-phosphate. sn-Glycerol 3-phosphate + Acyl-CoA <=> 1-Acyl-sn-glycerol 3-phosphate + CoA (R00851, EC 2.3.1.15). Catalysed by glycerol-3-phosphate O-acyltransferase: plsB (TPER_HE00558).
* 1-Acyl-sn-glycerol 3-phosphate <=> Phosphatidate. Phosphatidate + CoA <=> 1-Acyl-sn-glycerol 3-phosphate + Acyl-CoA (R02241, EC 2.3.1.51). Catalysed by 1-acyl-sn-glycerol-3-phosphate acyltransferase: plsC (TPER_HE00162).
* Sedoheptulose 7-phosphate <=> D-glycero-alpha-D-manno-Heptose 7-phosphate (R09769, EC 5.3.1.28). Catalysed by D-sedoheptulose 7-phosphate isomerase: gmhA.
* Phenylpyruvate <=> L-Phenylalanine. L-Phenylalanine + 2-Oxoglutarate <=> Phenylpyruvate + L-Glutamate (R00694, EC 2.6.1.57). Catalysed by aromatic-amino-acid transaminase: tyrB.
* Prephenate <=> L-Arogenate. Oxaloacetate + L-Arogenate <=> L-Aspartate + Prephenate (R01731, EC 2.6.1.57). Catalysed by aromatic-amino-acid transaminase: tyrB.
* D-Glucose 1-phosphate <=> D-Glucose 6-phosphate (R08639, EC 5.4.2.2). Catalysed by phosphoglucomutase: pgm.
* D-Ribose 5-phosphate <=> 5-Phospho-alpha-D-ribose 1-diphosphate. ATP + D-Ribose 5-phosphate <=> AMP + 5-Phospho-alpha-D-ribose 1-diphosphate (R01049, EC 2.7.6.1). Catalysed by ribose-phosphate pyrophosphokinase: prs (TPER_HE00316).
* 2-Oxoadipate <=> Glutaryl-CoA. 2-Oxoadipate + CoA + NAD+ <=> Glutaryl-CoA + CO2 + NADH + H+ (R01933, EC 1.2.1.-). Catalysed by dihydrolipoyl dehydrogenase: lpdA.
* Malonyl-[acyl-carrier protein] + Hexadecanoyl-[acp] <=> 3-Oxostearoyl-[acp]. Hexadecanoyl-[acp] + Malonyl-[acyl-carrier protein] <=> 3-Oxostearoyl-[acp] + Acyl-carrier protein + CO2 (R07762, EC 2.3.1.41). Catalysed by 3-oxoacyl-[acyl-carrier-protein] synthase I: fabB.
* 3-Oxostearoyl-[acp] <=> (3R)-3-Hydroxyoctadecanoyl-[acyl-carrier protein]. 3-Oxostearoyl-[acp] + NADPH + H+ <=> (3R)-3-Hydroxyoctadecanoyl-[acyl-carrier protein] + NADP+ (R07763, EC 1.1.1.100). Catalysed by 3-oxoacyl-[acyl-carrier protein] reductase: fabG.
* (3R)-3-Hydroxyoctadecanoyl-[acyl-carrier protein] <=> (2E)-Octadecenoyl-[acp]. (3R)-3-Hydroxyoctadecanoyl-[acyl-carrier protein] <=> (2E)-Octadecenoyl-[acp] + H2O (R07764, EC 2.3.1.-, 4.2.1.-). Catalysed by 3-hydroxyacyl-[acyl-carrier-protein] dehydratase: fabZ.
* (2E)-Octadecenoyl-[acp] <=> Octadecanoyl-[acyl-carrier protein]. (2E)-Octadecenoyl-[acp] + NADH + H+ <=> Octadecanoyl-[acyl-carrier protein] + NAD+ (R07765, EC 1.3.1.9). Catalysed by enoyl-[acyl-carrier protein] reductase I: fabI.
* CoA <=> Acyl-carrier protein. CoA + Apo-[acyl-carrier protein] <=> Adenosine 3',5'-bisphosphate + Acyl-carrier protein (R01625, EC 2.7.8.7). Catalysed by holo-[acyl-carrier protein] synthase: acpS (TPER_HE00006).
* Propanoyl-CoA <=> Propanoyl phosphate. Propanoyl-CoA + Orthophosphate <=> Propanoyl phosphate + CoA (R00921, EC 2.3.1.8). Catalysed by phosphate acetyltransferase: pta.
* L-Glutamate <=> L-Glutamine. L-Glutamine + H2O <=> L-Glutamate + Ammonia (R00256, EC 6.3.5.5). Catalysed by carbamoyl-phosphate synthase large subunit: carB; carbamoyl-phosphate synthase small subunit: carA.
* Pyruvate <=> Acetyl-CoA. Pyruvate + CoA + NAD+ <=> Acetyl-CoA + CO2 + NADH + H+ (R00209, EC 1.2.1.104). Catalysed by pyruvate dehydrogenase E1 component: aceE (TPER_HE00364); dihydrolipoyl dehydrogenase: lpdA; pyruvate dehydrogenase E2 component (dihydrolipoyllysine-residue acetyltransferase): aceF (TPER_HE00363).
* L-Cysteine + [Enzyme]-cysteine <=> [Enzyme]-S-sulfanylcysteine. [Enzyme]-cysteine + L-Cysteine <=> [Enzyme]-S-sulfanylcysteine + L-Alanine (R07460, EC 2.8.1.7). Catalysed by cysteine desulfurase: iscS (TPER_HE00057).
* Phosphoenolpyruvate <=> Pyruvate. Nucleoside triphosphate + Pyruvate <=> NDP + Phosphoenolpyruvate (R02320, EC 2.7.1.40). Catalysed by pyruvate kinase: pykF.
* 2-Oxoglutarate <=> Succinyl-CoA. 2-Oxoglutarate + CoA + NAD+ <=> Succinyl-CoA + CO2 + NADH + H+ (R08549, EC 1.2.1.105). Catalysed by dihydrolipoyl dehydrogenase: lpdA.
* Itaconate <=> Itaconyl-CoA. ATP + Itaconate + CoA <=> ADP + Orthophosphate + Itaconyl-CoA (R02404, EC 6.2.1.5). Catalysed by succinyl-CoA synthetase alpha subunit: sucD; succinyl-CoA synthetase beta subunit: sucC.
* GDP <=> GTP. GTP + Pyruvate <=> GDP + Phosphoenolpyruvate (R00430, EC 2.7.1.40). Catalysed by pyruvate kinase: pykF.
* Guanine <=> GMP. GMP + Diphosphate <=> Guanine + 5-Phospho-alpha-D-ribose 1-diphosphate (R01229, EC 2.4.2.8). Catalysed by hypoxanthine phosphoribosyltransferase: hpt (TPER_HE00360).
* Xanthine <=> Xanthosine 5'-phosphate. Xanthosine 5'-phosphate + Diphosphate <=> Xanthine + 5-Phospho-alpha-D-ribose 1-diphosphate (R02142, EC 2.4.2.8). Catalysed by hypoxanthine phosphoribosyltransferase: hpt.
* Tetrahydrofolate <=> 10-Formyltetrahydrofolate. L-Methionyl-tRNA + 10-Formyltetrahydrofolate <=> Tetrahydrofolate + N-Formylmethionyl-tRNA (R03940, EC 2.1.2.9). Catalysed by methionyl-tRNA formyltransferase: fmt (TPER_HE00387).
* P1,P4-Bis(5'-adenosyl)tetraphosphate <=> ADP. P1,P4-Bis(5'-adenosyl)tetraphosphate + H2O <=> 2 ADP (R00125, EC 3.6.1.41). Catalysed by bis(5'-nucleosyl)-tetraphosphatase (symmetrical): apaH (TPER_HE00407).
* dATP <=> dADP. dATP + Pyruvate <=> dADP + Phosphoenolpyruvate (R01138, EC 2.7.1.40). Catalysed by pyruvate kinase: pykF.
* dADP <=> dAMP. ATP + dAMP <=> ADP + dADP (R01547, EC 2.7.4.3). Catalysed by adenylate kinase: adk.
* IMP <=> Hypoxanthine. IMP + Diphosphate <=> Hypoxanthine + 5-Phospho-alpha-D-ribose 1-diphosphate (R01132, EC 2.4.2.8). Catalysed by hypoxanthine phosphoribosyltransferase: hpt.
* Dimethylallyl diphosphate <=> tRNA containing 6-isopentenyladenosine. Dimethylallyl diphosphate + tRNA adenine <=> Diphosphate + tRNA containing 6-isopentenyladenosine (R01122, EC 2.5.1.75). Catalysed by tRNA dimethylallyltransferase: miaA (TPER_HE00475).
* D-Fructose 1-phosphate <=> Glycerone phosphate. D-Fructose 1-phosphate <=> Glycerone phosphate + D-Glyceraldehyde (R02568, EC 4.1.2.13). Catalysed by fructose-bisphosphate aldolase, class II: fbaA.
* D-Mannose <=> D-Mannose 6-phosphate. Protein N(pi)-phospho-L-histidine + D-Mannose <=> Protein histidine + D-Mannose 6-phosphate (R02630, EC 2.7.1.191). Catalysed by mannose PTS system EIIAB component: manX (TPER_HE00493); mannose PTS system EIIC component: manY (TPER_HE00494); mannose PTS system EIID component: manZ (TPER_HE00495).
* CDP <=> CMP. ATP + CMP <=> ADP + CDP (R00512, EC 2.7.4.25). Catalysed by CMP/dCMP kinase: cmk (TPER_HE00529).
* dUDP <=> dUMP. ATP + dUMP <=> ADP + dUDP (R02098, EC 2.7.4.9). Catalysed by dTMP kinase: tmk.
* L-Serine <=> 5,10-Methylenetetrahydromethanopterin. L-Serine + 5,6,7,8-Tetrahydromethanopterin <=> 5,10-Methylenetetrahydromethanopterin + Glycine + H2O (R09099, EC 2.1.2.1). Catalysed by glycine hydroxymethyltransferase: glyA.
* alpha-D-Ribose 1-phosphate <=> D-Ribose 5-phosphate (R01057, EC 5.4.2.2). Catalysed by phosphoglucomutase: pgm.
* Thiamin diphosphate <=> Thiamin triphosphate. Thiamin diphosphate + ADP <=> Thiamin triphosphate + AMP (R11319, EC 2.7.4.3). Catalysed by adenylate kinase: adk.
* Inositol 1-phosphate <=> myo-Inositol. Inositol 1-phosphate + H2O <=> myo-Inositol + Orthophosphate (R01185, EC 3.1.3.25). Catalysed by myo-inositol-1(or 4)-monophosphatase: suhB.
* Links Ubiquinol and Ubiquinone. 2 Ubiquinol + Oxygen + 4 H+ <=> 2 Ubiquinone + 2 H2O + 4 H+ (R11325, EC 7.1.1.7). Catalysed by cytochrome bd ubiquinol oxidase subunit I: cydA (TPER_HE00253); cytochrome bd ubiquinol oxidase subunit II: cydB (TPER_HE00252).
* meso-2,6-Diaminoheptanedioate <=> UDP-N-acetylmuramoyl-L-alanyl-gamma-D-glutamyl-meso-2,6-diaminopimelate. ATP + UDP-N-acetylmuramoyl-L-alanyl-D-glutamate + meso-2,6-Diaminoheptanedioate <=> ADP + Orthophosphate + UDP-N-acetylmuramoyl-L-alanyl-gamma-D-glutamyl-meso-2,6-diaminopimelate (R02788, EC 6.3.2.13). Catalysed by UDP-N-acetylmuramoyl-L-alanyl-D-glutamate--2,6-diaminopimelate ligase: murE (TPER_HE00378).
* UDP-N-acetylmuramoyl-L-alanyl-gamma-D-glutamyl-meso-2,6-diaminopimelate <=> UDP-N-acetylmuramoyl-L-alanyl-D-glutamyl-6-carboxy-L-lysyl-D-alanyl-D-alanine. ATP + UDP-N-acetylmuramoyl-L-alanyl-gamma-D-glutamyl-meso-2,6-diaminopimelate + D-Alanyl-D-alanine <=> ADP + Orthophosphate + UDP-N-acetylmuramoyl-L-alanyl-D-glutamyl-6-carboxy-L-lysyl-D-alanyl-D-alanine (R04617, EC 6.3.2.10). Catalysed by UDP-N-acetylmuramoyl-tripeptide--D-alanyl-D-alanine ligase: murF (TPER_HE00377).
* UDP-N-acetylmuramoyl-L-alanyl-D-glutamyl-6-carboxy-L-lysyl-D-alanyl-D-alanine <=> Undecaprenyl-diphospho-N-acetylmuramoyl-L-alanyl-D-glutamyl-meso-2,6-diaminopimeloyl-D-alanyl-D-alanine. UDP-N-acetylmuramoyl-L-alanyl-D-glutamyl-6-carboxy-L-lysyl-D-alanyl-D-alanine + di-trans,poly-cis-Undecaprenyl phosphate <=> UMP + Undecaprenyl-diphospho-N-acetylmuramoyl-L-alanyl-D-glutamyl-meso-2,6-diaminopimeloyl-D-alanyl-D-alanine (R05630, EC 2.7.8.13). Catalysed by phospho-N-acetylmuramoyl-pentapeptide-transferase: mraY (TPER_HE00376).
* Undecaprenyl-diphospho-N-acetylmuramoyl-L-alanyl-D-glutamyl-meso-2,6-diaminopimeloyl-D-alanyl-D-alanine <=> Undecaprenyl-diphospho-N-acetylmuramoyl-(N-acetylglucosamine)-L-alanyl-D-glutamyl-meso-2,6-diaminopimeloyl-D-alanyl-D-alanine. Undecaprenyl-diphospho-N-acetylmuramoyl-L-alanyl-D-glutamyl-meso-2,6-diaminopimeloyl-D-alanyl-D-alanine + UDP-N-acetyl-alpha-D-glucosamine <=> Undecaprenyl-diphospho-N-acetylmuramoyl-(N-acetylglucosamine)-L-alanyl-D-glutamyl-meso-2,6-diaminopimeloyl-D-alanyl-D-alanine + UDP (R05032, EC 2.4.1.227). Catalysed by UDP-N-acetylglucosamine--N-acetylmuramyl-(pentapeptide) pyrophosphoryl-undecaprenol N-acetylglucosamine transferase: murG (TPER_HE00372).
* dGDP <=> dGTP. dGTP + Pyruvate <=> dGDP + Phosphoenolpyruvate (R01858, EC 2.7.1.40). Catalysed by pyruvate kinase: pykF.
* dGDP <=> dGMP. ATP + dGMP <=> ADP + dGDP (R02090, EC 2.7.4.8). Catalysed by guanylate kinase: gmk.
* dCDP <=> dCMP. ATP + dCMP <=> ADP + dCDP (R01665, EC 2.7.4.25). Catalysed by CMP/dCMP kinase: cmk.
* Indole <=> L-Tryptophan. L-Serine + Indole <=> L-Tryptophan + H2O (R00674, EC 4.2.1.20). Catalysed by tryptophan synthase alpha chain: trpA; tryptophan synthase beta chain: trpB.
* Biotin <=> Biotinyl-5'-AMP. ATP + Biotin <=> Diphosphate + Biotinyl-5'-AMP (R01074, EC 6.3.4.15). Catalysed by BirA family transcriptional regulator, biotin operon repressor / biotin---[acetyl-CoA-carboxylase] ligase: birA (TPER_HE00330).
* Biotinyl-5'-AMP <=> Holo-[carboxylase]. Biotinyl-5'-AMP + Apo-[carboxylase] <=> AMP + Holo-[carboxylase] (R05145, EC 6.3.4.15). Catalysed by BirA family transcriptional regulator, biotin operon repressor / biotin---[acetyl-CoA-carboxylase] ligase: birA.
* Propanoate <=> Propanoyl phosphate. ATP + Propanoate <=> ADP + Propanoyl phosphate (R01353, EC 2.7.2.1). Catalysed by acetate kinase: ackA.
* D-Tagatose 6-phosphate <=> D-Tagatose 1,6-bisphosphate. D-Tagatose 6-phosphate + ATP <=> D-Tagatose 1,6-bisphosphate + ADP (R03236, EC 2.7.1.11). Catalysed by 6-phosphofructokinase 1: pfkA.
* D-Tagatose 6-phosphate <=> D-Tagatose 1,6-bisphosphate. CTP + D-Tagatose 6-phosphate <=> CDP + D-Tagatose 1,6-bisphosphate (R03237, EC 2.7.1.11). Catalysed by 6-phosphofructokinase 1: pfkA.
* D-Tagatose 6-phosphate <=> D-Tagatose 1,6-bisphosphate. UTP + D-Tagatose 6-phosphate <=> UDP + D-Tagatose 1,6-bisphosphate (R03238, EC 2.7.1.11). Catalysed by 6-phosphofructokinase 1: pfkA.
* D-Tagatose 6-phosphate <=> D-Tagatose 1,6-bisphosphate. ITP + D-Tagatose 6-phosphate <=> IDP + D-Tagatose 1,6-bisphosphate (R03239, EC 2.7.1.11). Catalysed by 6-phosphofructokinase 1: pfkA.
* myo-Inositol 4-phosphate <=> myo-Inositol. myo-Inositol 4-phosphate + H2O <=> myo-Inositol + Orthophosphate (R01186, EC 3.1.3.25). Catalysed by myo-inositol-1(or 4)-monophosphatase: suhB.
* sn-Glycerol 3-phosphate <=> Glycerone phosphate. sn-Glycerol 3-phosphate + NAD+ <=> Glycerone phosphate + NADH + H+ (R00842, EC 1.1.1.94). Catalysed by glycerol-3-phosphate dehydrogenase (NAD(P)+): gpsA (TPER_HE00215).
* sn-Glycerol 3-phosphate <=> Glycerone phosphate. sn-Glycerol 3-phosphate + NADP+ <=> Glycerone phosphate + NADPH + H+ (R00844, EC 1.1.1.94). Catalysed by glycerol-3-phosphate dehydrogenase (NAD(P)+): gpsA.
* CDP-diacylglycerol <=> Phosphatidylglycerophosphate. CDP-diacylglycerol + sn-Glycerol 3-phosphate <=> CMP + Phosphatidylglycerophosphate (R01801, EC 2.7.8.5). Catalysed by CDP-diacylglycerol---glycerol-3-phosphate 3-phosphatidyltransferase: pgsA (TPER_HE00191).
* Phosphatidylglycerophosphate <=> Phosphatidylglycerol. Phosphatidylglycerophosphate + H2O <=> Phosphatidylglycerol + Orthophosphate (R02029, EC 3.1.3.27). Catalysed by phosphatidylglycerophosphatase A: pgpA (TPER_HE00131); phosphatidylglycerophosphatase B: pgpB (TPER_HE00034).
* Cardiolipin <=> Phosphatidylglycerol. 2 Phosphatidylglycerol <=> Cardiolipin + Glycerol (R07390, EC 2.7.8.-). Catalysed by cardiolipin synthase A/B: cls (TPER_HE00044).
* D-Glucose 6-phosphate <=> D-Fructose 6-phosphate (R00771, EC 5.3.1.9). Catalysed by glucose-6-phosphate isomerase: pgi.
* Cys-Gly <=> Glycine + L-Cysteine. Cys-Gly + H2O <=> L-Cysteine + Glycine (R00899, EC 3.4.11.1). Catalysed by leucyl aminopeptidase: pepA (TPER_HE00307).
* R-S-Cysteinylglycine <=> S-Substituted L-cysteine. R-S-Cysteinylglycine + H2O <=> S-Substituted L-cysteine + Glycine (R04951, EC 3.4.11.1). Catalysed by leucyl aminopeptidase: pepA.
* Acyl-[acyl-carrier protein] <=> trans-2,3-Dehydroacyl-[acyl-carrier protein]. Acyl-[acyl-carrier protein] + NADP+ <=> trans-2,3-Dehydroacyl-[acyl-carrier protein] + NADPH + H+ (R01404, EC 1.3.1.10). Catalysed by enoyl-[acyl-carrier protein] reductase I: fabI.
* beta-D-Fructose 6-phosphate <=> alpha-D-Glucose 6-phosphate. alpha-D-Glucose 6-phosphate <=> beta-D-Fructose 6-phosphate (R02740, EC 5.3.1.9). Catalysed by glucose-6-phosphate isomerase: pgi.
* 3-Oxoacyl-[acyl-carrier protein] <=> (3R)-3-Hydroxyacyl-[acyl-carrier protein]. (3R)-3-Hydroxyacyl-[acyl-carrier protein] + NADP+ <=> 3-Oxoacyl-[acyl-carrier protein] + NADPH + H+ (R02767, EC 1.1.1.100). Catalysed by 3-oxoacyl-[acyl-carrier protein] reductase: fabG.
* (3R)-3-Hydroxyacyl-[acyl-carrier protein] <=> trans-2,3-Dehydroacyl-[acyl-carrier protein]. (3R)-3-Hydroxyacyl-[acyl-carrier protein] <=> trans-2,3-Dehydroacyl-[acyl-carrier protein] + H2O (R10208, EC 4.2.1.59). Catalysed by 3-hydroxyacyl-[acyl-carrier protein] dehydratase / trans-2-decenoyl-[acyl-carrier protein] isomerase: fabA; 3-hydroxyacyl-[acyl-carrier-protein] dehydratase: fabZ.
* UDP-N-acetylmuramoyl-L-alanine <=> UDP-N-acetylmuramoyl-L-alanyl-D-glutamate. ATP + UDP-N-acetylmuramoyl-L-alanine + D-Glutamate <=> ADP + Orthophosphate + UDP-N-acetylmuramoyl-L-alanyl-D-glutamate (R02783, EC 6.3.2.9). Catalysed by UDP-N-acetylmuramoylalanine--D-glutamate ligase: murD (TPER_HE00375).
* UDP-N-acetylmuramoyl-L-alanyl-gamma-D-glutamyl-L-lysine <=> UDPMurNAc(oyl-L-Ala-D-gamma-Glu-L-Lys-D-Ala-D-Ala). ATP + UDP-N-acetylmuramoyl-L-alanyl-gamma-D-glutamyl-L-lysine + D-Alanyl-D-alanine <=> ADP + Orthophosphate + UDPMurNAc(oyl-L-Ala-D-gamma-Glu-L-Lys-D-Ala-D-Ala) (R04573, EC 6.3.2.10). Catalysed by UDP-N-acetylmuramoyl-tripeptide--D-alanyl-D-alanine ligase: murF.
* UDPMurNAc(oyl-L-Ala-D-gamma-Glu-L-Lys-D-Ala-D-Ala) <=> MurAc(oyl-L-Ala-D-gamma-Glu-L-Lys-D-Ala-D-Ala)-diphospho-undecaprenol. UDPMurNAc(oyl-L-Ala-D-gamma-Glu-L-Lys-D-Ala-D-Ala) + di-trans,poly-cis-Undecaprenyl phosphate <=> UMP + MurAc(oyl-L-Ala-D-gamma-Glu-L-Lys-D-Ala-D-Ala)-diphospho-undecaprenol (R05629, EC 2.7.8.13). Catalysed by phospho-N-acetylmuramoyl-pentapeptide-transferase: mraY.
* MurAc(oyl-L-Ala-D-gamma-Glu-L-Lys-D-Ala-D-Ala)-diphospho-undecaprenol <=> Undecaprenyl-diphospho-N-acetylmuramoyl-(N-acetylglucosamine)-L-alanyl-gamma-D-glutamyl-L-lysyl-D-alanyl-D-alanine. MurAc(oyl-L-Ala-D-gamma-Glu-L-Lys-D-Ala-D-Ala)-diphospho-undecaprenol + UDP-N-acetyl-alpha-D-glucosamine <=> Undecaprenyl-diphospho-N-acetylmuramoyl-(N-acetylglucosamine)-L-alanyl-gamma-D-glutamyl-L-lysyl-D-alanyl-D-alanine + UDP (R05662, EC 2.4.1.227). Catalysed by UDP-N-acetylglucosamine--N-acetylmuramyl-(pentapeptide) pyrophosphoryl-undecaprenol N-acetylglucosamine transferase: murG.
* UDP-N-acetylmuramoyl-L-alanine <=> UDP-N-acetylmuramate. ATP + UDP-N-acetylmuramate + L-Alanine <=> ADP + Orthophosphate + UDP-N-acetylmuramoyl-L-alanine (R03193, EC 6.3.2.8). Catalysed by UDP-N-acetylmuramate--alanine ligase: murC (TPER_HE00371).
* Carbamate <=> Carbamoyl phosphate. ATP + Carbamate <=> ADP + Carbamoyl phosphate (R01395, EC 6.3.5.5). Catalysed by carbamoyl-phosphate synthase large subunit: carB; carbamoyl-phosphate synthase small subunit: carA.
* L-Selenocysteine <=> L-Alanine + Hydrogen selenide. L-Selenocysteine + Reduced acceptor <=> Hydrogen selenide + L-Alanine + Acceptor (R03599, EC 4.4.1.16). Catalysed by cysteine desulfurase / selenocysteine lyase: sufS (TPER_HE00235).
* Glutaminyl-tRNA <=> L-Glutamine. ATP + L-Glutamine + tRNA(Gln) <=> AMP + Diphosphate + Glutaminyl-tRNA (R03652, EC 6.1.1.18). Catalysed by glutaminyl-tRNA synthetase: glnS (TPER_HE00062).
* L-Selenomethionine <=> Selenomethionyl-tRNA(Met). ATP + L-Selenomethionine + tRNA(Met) <=> AMP + Diphosphate + Selenomethionyl-tRNA(Met) (R04773, EC 6.1.1.10). Catalysed by methionyl-tRNA synthetase: metG (TPER_HE00451).
* H. pylori KDO2-lipid IVA <=> Stearoyl-KDO2-lipid IVA. Octadecanoyl-[acyl-carrier protein] + H. pylori KDO2-lipid IVA <=> Stearoyl-KDO2-lipid IVA + Acyl-carrier protein (R12193, EC 2.3.1.-). Catalysed by Kdo2-lipid IVA lauroyltransferase/acyltransferase: htrB.
* Acyl-[acyl-carrier protein] + Malonyl-[acyl-carrier protein] <=> 3-Oxoacyl-[acyl-carrier protein] + CO2 + Acyl-carrier protein (R02768, EC 2.3.1.41). Catalysed by 3-oxoacyl-[acyl-carrier-protein] synthase I: fabB.

[Other genes on the map]
* cydX (TPER_HE00251): Cytochrome bd-I ubiquinol oxidase subunit X [K00424; EC 7.1.1.7]
* rfaC (TPER_HE00220): Lipopolysaccharide heptosyltransferase 1 [K02841; EC 2.4.99.23]
* rfaF (TPER_HE00219): ADP-heptose--LPS heptosyltransferase 2 [K02843; EC 2.4.99.24]
* ftsI (TPER_HE00379): Peptidoglycan synthase FtsI precursor [K03587; EC 3.4.16.4]
* ndh (TPER_HE00281): NADH dehydrogenase [K03885; EC 1.6.5.9]
* mrcA (TPER_HE00300): Penicillin-binding protein 1A [K05366; EC 2.4.99.28, 3.4.16.4]
* spoVD (TPER_HE00395): Stage V sporulation protein D [K05515; EC 3.4.16.4]

[Modules complete in this genome]
* KDO2-lipid A biosynthesis, Raetz pathway, LpxL-LpxM type (M00060)
* CMP-KDO biosynthesis, ribulose-5P => CMP-KDO (M00063)
* Cytochrome bd ubiquinol oxidase (M00153)
* Citrate cycle, first carbon oxidation, oxaloacetate => 2-oxoglutarate (M00010)
* Glycolysis, core module involving three-carbon compounds (M00002)
* PRPP biosynthesis, ribose-5P => PRPP (M00005)
* Pentose phosphate pathway, non-oxidative phase, fructose-6P => ribose-5P (M00007)
* Phosphate acetyltransferase-acetate kinase pathway, acetyl-CoA => acetate (M00579)
* Fatty acid biosynthesis, elongation (M00083)
* Pyruvate oxidation, pyruvate => acetyl-CoA (M00307)
* Phosphatidylethanolamine (PE) biosynthesis, PA => PS => PE (M00093)
* Arginine biosynthesis, ornithine => arginine (M00844)
* Lipoic acid biosynthesis, plants and bacteria, octanoyl-ACP => dihydrolipoyl-E2/H (M00881)

[Related pathways]
* Glycolysis / Gluconeogenesis; Citrate cycle (TCA cycle); Pentose phosphate pathway; Pentose and glucuronate interconversions; Fructose and mannose metabolism; Galactose metabolism; Fatty acid biosynthesis; Oxidative phosphorylation; Arginine biosynthesis; Purine metabolism; Pyrimidine metabolism; Alanine, aspartate and glutamate metabolism; Glycine, serine and threonine metabolism; Monobactam biosynthesis; Cysteine and methionine metabolism; Valine, leucine and isoleucine degradation; Valine, leucine and isoleucine biosynthesis; Lysine biosynthesis; Histidine metabolism; Phenylalanine, tyrosine and tryptophan biosynthesis; Taurine and hypotaurine metabolism; Selenocompound metabolism; Glutathione metabolism; Starch and sucrose metabolism; Amino sugar and nucleotide sugar metabolism; Streptomycin biosynthesis; Lipopolysaccharide biosynthesis; Peptidoglycan biosynthesis; Glycerolipid metabolism; Inositol phosphate metabolism; Glycerophospholipid metabolism; Pyruvate metabolism; Glyoxylate and dicarboxylate metabolism; Propanoate metabolism; C5-Branched dibasic acid metabolism; One carbon pool by folate; Methane metabolism; Carbon fixation by Calvin cycle; Other carbon fixation pathways; Thiamine metabolism; Riboflavin metabolism; Pantothenate and CoA biosynthesis; Biotin metabolism; Lipoic acid metabolism; Porphyrin metabolism
